Transport, periplasmatic in Escherichia coli KTE134 (part 6 of 6)
Subsystem of AGORA2 Escherichia coli KTE134, a genome-scale metabolic model of Escherichia coli KTE134, version 2.01. It holds 1149 reactions.

- SCH 57871 Glucuronide [extracellular space] <-> SCH 57871 Glucuronide [periplasm]. SCH 57871 Glucuronide diffusion extracellular to periplasm, no gene assigned.
- proton [periplasm] + SCH 57871 Glucuronide [periplasm] -> proton [cytosol] + SCH 57871 Glucuronide [cytosol]. Glucuronate transport in via proton symport SCH 57871 Glucuronide, periplasmatic, no gene assigned.
- SCH 57871 [cytosol] -> SCH 57871 [periplasm]. beta-glucuronidase reaction product export SCH 57871, periplasmatic, no gene assigned.
- SCH 57871 [extracellular space] <-> SCH 57871 [periplasm]. SCH 57871 diffusion extracellular to periplasm, no gene assigned.
- selenite [extracellular space] <-> selenite [periplasm]. selenite diffusion extracellular to periplasm, no gene assigned.
- selenate [extracellular space] <-> selenate [periplasm]. selenate diffusion extracellular to periplasm, no gene assigned.
- D-serine [extracellular space] <-> D-serine [periplasm]. D-serine diffusion extracellular to periplasm, no gene assigned.
- proton [periplasm] + D-serine [periplasm] <-> proton [cytosol] + D-serine [cytosol]. d_Serine transport via proton symport, periplasmatic, no gene assigned.
- L-serine [extracellular space] <-> L-serine [periplasm]. L-serine diffusion extracellular to periplasm, no gene assigned.
- proton [periplasm] + L-serine [periplasm] -> proton [cytosol] + L-serine [cytosol]. Major Facilitator (Mfs) Tcdb:2.A.18.8.1, periplasmatic, no gene assigned.
- L-serine [periplasm] <-> L-serine [cytosol]. Major Facilitator (Mfs) Tcdb:2.A.1.44.1, periplasmatic, no gene assigned.
- Nw 1689 Acyl Glucuronide [extracellular space] <-> Nw 1689 Acyl Glucuronide [periplasm]. Nw 1689 Acyl Glucuronide diffusion extracellular to periplasm, no gene assigned.
- proton [periplasm] + Nw 1689 Acyl Glucuronide [periplasm] -> proton [cytosol] + Nw 1689 Acyl Glucuronide [cytosol]. Glucuronate transport in via proton symport Nw 1689 Acyl Glucuronide, periplasmatic, no gene assigned.
- Nw 1689 (N-Dealkylated Safinamide) [cytosol] -> Nw 1689 (N-Dealkylated Safinamide) [periplasm]. beta-glucuronidase reaction product export Nw 1689 (N-Dealkylated Safinamide), periplasmatic, no gene assigned.
- Nw 1689 (N-Dealkylated Safinamide) [extracellular space] <-> Nw 1689 (N-Dealkylated Safinamide) [periplasm]. Nw 1689 (N-Dealkylated Safinamide) diffusion extracellular to periplasm, no gene assigned.
- Sulfathiazole Glucuronide [extracellular space] <-> Sulfathiazole Glucuronide [periplasm]. Sulfathiazole Glucuronide diffusion extracellular to periplasm, no gene assigned.
- proton [periplasm] + Sulfathiazole Glucuronide [periplasm] -> proton [cytosol] + Sulfathiazole Glucuronide [cytosol]. Glucuronate transport in via proton symport Sulfathiazole Glucuronide, periplasmatic, no gene assigned.
- Sulfathiazole [cytosol] -> Sulfathiazole [periplasm]. beta-glucuronidase reaction product export Sulfathiazole, periplasmatic, no gene assigned.
- Sulfathiazole [extracellular space] <-> Sulfathiazole [periplasm]. Sulfathiazole diffusion extracellular to periplasm, no gene assigned.
- Siroheme [extracellular space] <-> Siroheme [periplasm]. Siroheme diffusion extracellular to periplasm, no gene assigned.
- ATP [cytosol] + Water [cytosol] + Siroheme [periplasm] -> ADP [cytosol] + proton [cytosol] + hydrogenphosphate [cytosol] + Siroheme [cytosol]. Siroheme transport via ABC system, periplasmatic, no gene assigned.
- simvastatin-acyl-glucuronide [extracellular space] <-> simvastatin-acyl-glucuronide [periplasm]. simvastatin-acyl-glucuronide diffusion extracellular to periplasm, no gene assigned.
- proton [periplasm] + simvastatin-acyl-glucuronide [periplasm] -> proton [cytosol] + simvastatin-acyl-glucuronide [cytosol]. Glucuronate transport in via proton symport simvastatin-acyl-glucuronide, periplasmatic, no gene assigned.
- 2-Sulfamoylacetylphenol Glucuronide [extracellular space] <-> 2-Sulfamoylacetylphenol Glucuronide [periplasm]. 2-Sulfamoylacetylphenol Glucuronide diffusion extracellular to periplasm, no gene assigned.
- proton [periplasm] + 2-Sulfamoylacetylphenol Glucuronide [periplasm] -> proton [cytosol] + 2-Sulfamoylacetylphenol Glucuronide [cytosol]. Glucuronate transport in via proton symport 2-Sulfamoylacetylphenol Glucuronide, periplasmatic, no gene assigned.
- 2-Sulfamoylacetylphenol [cytosol] -> 2-Sulfamoylacetylphenol [periplasm]. beta-glucuronidase reaction product export 2-Sulfamoylacetylphenol, periplasmatic, no gene assigned.
- 2-Sulfamoylacetylphenol [extracellular space] <-> 2-Sulfamoylacetylphenol [periplasm]. 2-Sulfamoylacetylphenol diffusion extracellular to periplasm, no gene assigned.
- simvastatin dihydroxy acid form [cytosol] -> simvastatin dihydroxy acid form [periplasm]. beta-glucuronidase reaction product export simvastatin dihydroxy acid form, periplasmatic, no gene assigned.
- simvastatin dihydroxy acid form [extracellular space] <-> simvastatin dihydroxy acid form [periplasm]. simvastatin dihydroxy acid form diffusion extracellular to periplasm, no gene assigned.
- SN38 glucuronide [extracellular space] <-> SN38 glucuronide [periplasm]. SN38 glucuronide diffusion extracellular to periplasm, no gene assigned.
- proton [periplasm] + SN38 glucuronide [periplasm] -> proton [cytosol] + SN38 glucuronide [cytosol]. Glucuronate transport in via proton symport SN38 glucuronide, periplasmatic, no gene assigned.
- SN-38 [cytosol] -> SN-38 [periplasm]. beta-glucuronidase reaction product export SN-38 (active metabolite of irinotecan), periplasmatic, no gene assigned.
- SN-38 [extracellular space] <-> SN-38 [periplasm]. SN-38 diffusion extracellular to periplasm, no gene assigned.
- sulfate [extracellular space] <-> sulfate [periplasm]. sulfate diffusion extracellular to periplasm, no gene assigned.
- proton [periplasm] + sulfate [periplasm] <-> proton [cytosol] + sulfate [cytosol]. sulfate transport in via proton symport, periplasmatic, no gene assigned.
- ATP [cytosol] + Water [cytosol] + sulfate [periplasm] -> ADP [cytosol] + proton [cytosol] + hydrogenphosphate [cytosol] + sulfate [cytosol]. sulfate transport via ABC system, periplasmatic (EC 3.6.3.25), no gene assigned.
- Spermidine [extracellular space] <-> Spermidine [periplasm]. Spermidine diffusion extracellular to periplasm, no gene assigned.
- ATP [cytosol] + Water [cytosol] + Spermidine [periplasm] -> ADP [cytosol] + proton [cytosol] + hydrogenphosphate [cytosol] + Spermidine [cytosol]. spermidine transport via ABC system, periplasmatic (EC 3.6.3.31), no gene assigned.
- Sulfinpyrazone Glucuronide [extracellular space] <-> Sulfinpyrazone Glucuronide [periplasm]. Sulfinpyrazone Glucuronide diffusion extracellular to periplasm, no gene assigned.
- proton [periplasm] + Sulfinpyrazone Glucuronide [periplasm] -> proton [cytosol] + Sulfinpyrazone Glucuronide [cytosol]. Glucuronate transport in via proton symport Sulfinpyrazone Glucuronide, periplasmatic, no gene assigned.
- Sulfinpyrazone Sulfone Glucuronide [extracellular space] <-> Sulfinpyrazone Sulfone Glucuronide [periplasm]. Sulfinpyrazone Sulfone Glucuronide diffusion extracellular to periplasm, no gene assigned.
- proton [periplasm] + Sulfinpyrazone Sulfone Glucuronide [periplasm] -> proton [cytosol] + Sulfinpyrazone Sulfone Glucuronide [cytosol]. Glucuronate transport in via proton symport Sulfinpyrazone Sulfone Glucuronide, periplasmatic, no gene assigned.
- Sulfinpyrazone Sulfone [cytosol] -> Sulfinpyrazone Sulfone [periplasm]. beta-glucuronidase reaction product export Sulfinpyrazone Sulfone, periplasmatic, no gene assigned.
- Sulfinpyrazone Sulfone [extracellular space] <-> Sulfinpyrazone Sulfone [periplasm]. Sulfinpyrazone Sulfone diffusion extracellular to periplasm, no gene assigned.
- Sulfinpyrazone [cytosol] -> Sulfinpyrazone [periplasm]. beta-glucuronidase reaction product export Sulfinpyrazone, periplasmatic, no gene assigned.
- Sulfinpyrazone [extracellular space] <-> Sulfinpyrazone [periplasm]. Sulfinpyrazone diffusion extracellular to periplasm, no gene assigned.
- Sitagliptin M3 (Ether Glucuronide Conjugate Of A Hydroxylated Derivative) [extracellular space] <-> Sitagliptin M3 (Ether Glucuronide Conjugate Of A Hydroxylated Derivative) [periplasm]. Sitagliptin M3 (Ether Glucuronide Conjugate Of A Hydroxylated Derivative) diffusion extracellular to periplasm, no gene assigned.
- proton [periplasm] + Sitagliptin M3 (Ether Glucuronide Conjugate Of A Hydroxylated Derivative) [periplasm] -> proton [cytosol] + Sitagliptin M3 (Ether Glucuronide Conjugate Of A Hydroxylated Derivative) [cytosol]. Glucuronate transport in via proton symport Sitagliptin M3 (Ether Glucuronide Conjugate Of A Hydroxylated Derivative), periplasm... <Preview truncated at 128 characters>, no gene assigned.
- Sitagliptin M4 (N-Carbomyl Glucuronide Conjugate) [extracellular space] <-> Sitagliptin M4 (N-Carbomyl Glucuronide Conjugate) [periplasm]. Sitagliptin M4 (N-Carbomyl Glucuronide Conjugate) diffusion extracellular to periplasm, no gene assigned.
- proton [periplasm] + Sitagliptin M4 (N-Carbomyl Glucuronide Conjugate) [periplasm] -> proton [cytosol] + Sitagliptin M4 (N-Carbomyl Glucuronide Conjugate) [cytosol]. Glucuronate transport in via proton symport Sitagliptin M4 (N-Carbomyl Glucuronide Conjugate), periplasmatic, no gene assigned.
- Sitagliptin [cytosol] -> Sitagliptin [periplasm]. beta-glucuronidase reaction product export Sitagliptin, periplasmatic, no gene assigned.
- Sitagliptin [extracellular space] <-> Sitagliptin [periplasm]. Sitagliptin diffusion extracellular to periplasm, no gene assigned.
- Sucrose [extracellular space] <-> Sucrose [periplasm]. Sucrose diffusion extracellular to periplasm, no gene assigned.
- Phosphoenolpyruvate [cytosol] + Sucrose [periplasm] -> Pyruvate [cytosol] + Sucrose 6-phosphate [cytosol]. sucrose transport via PEP:Pyr PTS, periplasmatic, no gene assigned.
- sulfoacetate [extracellular space] <-> sulfoacetate [periplasm]. sulfoacetate diffusion extracellular to periplasm, no gene assigned.
- ATP [cytosol] + Water [cytosol] + sulfoacetate [periplasm] -> ADP [cytosol] + proton [cytosol] + hydrogenphosphate [cytosol] + sulfoacetate [cytosol]. sulfoacetate transport via ABC system, periplasmatic, no gene assigned.
- S-4-Hydroxywarfarin Glucuronate [extracellular space] <-> S-4-Hydroxywarfarin Glucuronate [periplasm]. S-4-Hydroxywarfarin Glucuronate diffusion extracellular to periplasm, no gene assigned.
- S-4-Hydroxywarfarin Glucuronate [periplasm] + proton [periplasm] -> S-4-Hydroxywarfarin Glucuronate [cytosol] + proton [cytosol]. Glucuronate transport in via proton symport S-4-Hydroxywarfarin Glucuronate, periplasmatic, no gene assigned.
- S-4-Hydroxywarfarin [cytosol] -> S-4-Hydroxywarfarin [periplasm]. beta-glucuronidase reaction product export S-4-Hydroxywarfarin, periplasmatic, no gene assigned.
- S-4-Hydroxywarfarin [extracellular space] <-> S-4-Hydroxywarfarin [periplasm]. S-4-Hydroxywarfarin diffusion extracellular to periplasm, no gene assigned.
- S-6-Hydroxywarfarin Glucuronate [extracellular space] <-> S-6-Hydroxywarfarin Glucuronate [periplasm]. S-6-Hydroxywarfarin Glucuronate diffusion extracellular to periplasm, no gene assigned.
- S-6-Hydroxywarfarin Glucuronate [periplasm] + proton [periplasm] -> S-6-Hydroxywarfarin Glucuronate [cytosol] + proton [cytosol]. Glucuronate transport in via proton symport S-6-Hydroxywarfarin Glucuronate, periplasmatic, no gene assigned.
- S-6-Hydroxywarfarin [cytosol] -> S-6-Hydroxywarfarin [periplasm]. beta-glucuronidase reaction product export S-6-Hydroxywarfarin, periplasmatic, no gene assigned.
- S-6-Hydroxywarfarin [extracellular space] <-> S-6-Hydroxywarfarin [periplasm]. S-6-Hydroxywarfarin diffusion extracellular to periplasm, no gene assigned.
- D-Tagaturonate [extracellular space] <-> D-Tagaturonate [periplasm]. D-Tagaturonate diffusion extracellular to periplasm, no gene assigned.
- ATP [cytosol] + Water [cytosol] + D-Tagaturonate [periplasm] -> ADP [cytosol] + proton [cytosol] + hydrogenphosphate [cytosol] + D-Tagaturonate [cytosol]. D-Tagaturonate transport via ABC system, periplasmatic, no gene assigned.
- N-(2-Methyl-3-Chlorophenyl)-Anthranilic Acid [extracellular space] <-> N-(2-Methyl-3-Chlorophenyl)-Anthranilic Acid [periplasm]. N-(2-Methyl-3-Chlorophenyl)-Anthranilic Acid diffusion extracellular to periplasm, no gene assigned.
- proton [periplasm] + N-(2-Methyl-3-Chlorophenyl)-Anthranilic Acid [periplasm] -> proton [cytosol] + N-(2-Methyl-3-Chlorophenyl)-Anthranilic Acid [cytosol]. Glucuronate transport in via proton symport N-(2-Methyl-3-Chlorophenyl)-Anthranilic Acid, periplasmatic, no gene assigned.
- Taurine [extracellular space] <-> Taurine [periplasm]. Taurine diffusion extracellular to periplasm, no gene assigned.
- ATP [cytosol] + Water [cytosol] + Taurine [periplasm] -> ADP [cytosol] + proton [cytosol] + hydrogenphosphate [cytosol] + Taurine [cytosol]. taurine transport via ABC system, periplasmatic (EC 3.6.3.36), no gene assigned.
- taurocholate [extracellular space] <-> taurocholate [periplasm]. Taurocholate diffusion extracellular to periplasm, no gene assigned.
- taurochenodeoxycholate [extracellular space] <-> taurochenodeoxycholate [periplasm]. taurochenodeoxycholate diffusion extracellular to periplasm, no gene assigned.
- Taurodeoxycholic acid [extracellular space] <-> Taurodeoxycholic acid [periplasm]. Taurodeoxycholic acid diffusion extracellular to periplasm, no gene assigned.
- Troglitazone Glucuronide [extracellular space] <-> Troglitazone Glucuronide [periplasm]. Troglitazone Glucuronide diffusion extracellular to periplasm, no gene assigned.
- proton [periplasm] + Troglitazone Glucuronide [periplasm] -> proton [cytosol] + Troglitazone Glucuronide [cytosol]. Glucuronate transport in via proton symport Troglitazone Glucuronide, periplasmatic, no gene assigned.
- Troglitazone [cytosol] -> Troglitazone [periplasm]. beta-glucuronidase reaction product export Troglitazone, periplasmatic, no gene assigned.
- Troglitazone [extracellular space] <-> Troglitazone [periplasm]. Troglitazone diffusion extracellular to periplasm, no gene assigned.
- 5,6,7,8-Tetrahydrofolate [cytosol] -> 5,6,7,8-Tetrahydrofolate [periplasm]. Tetrahydrofolate secretion, periplasmatic, no gene assigned.
- 5,6,7,8-Tetrahydrofolate [extracellular space] <-> 5,6,7,8-Tetrahydrofolate [periplasm]. 5,6,7,8-Tetrahydrofolate diffusion extracellular to periplasm, no gene assigned.
- Thiamin [extracellular space] <-> Thiamin [periplasm]. Thiamin diffusion extracellular to periplasm, no gene assigned.
- ATP [cytosol] + Water [cytosol] + Thiamin [periplasm] -> ADP [cytosol] + proton [cytosol] + hydrogenphosphate [cytosol] + Thiamin [cytosol]. thiamine transport via ABC system, periplasmatic, no gene assigned.
- Thiamin [cytosol] -> Thiamin [periplasm]. Thiamine export via diffusion, periplasmatic, no gene assigned.
- L-threonine [extracellular space] <-> L-threonine [periplasm]. L-threonine diffusion extracellular to periplasm, no gene assigned.
- proton [periplasm] + L-threonine [periplasm] <-> proton [cytosol] + L-threonine [cytosol]. L-threonine reversible transport via proton symport, periplasmatic, no gene assigned.
- thiomethyl-sulphoxide-conjugate-acetaminophen [cytosol] -> thiomethyl-sulphoxide-conjugate-acetaminophen [periplasm]. beta-glucuronidase reaction product export thiomethyl-sulphoxide-conjugate-acetaminophen, periplasmatic, no gene assigned.
- thiomethyl-sulphoxide-conjugate-acetaminophen [extracellular space] <-> thiomethyl-sulphoxide-conjugate-acetaminophen [periplasm]. thiomethyl-sulphoxide-conjugate-acetaminophen diffusion extracellular to periplasm, no gene assigned.
- Thymidine [extracellular space] <-> Thymidine [periplasm]. Thymidine diffusion extracellular to periplasm, no gene assigned.
- proton [periplasm] + Thymidine [periplasm] <-> proton [cytosol] + Thymidine [cytosol]. Thymidine Transport in via Proton Symport Reversible, periplasmatic, no gene assigned.
- Sodium [periplasm] + Thymidine [periplasm] -> Sodium [cytosol] + Thymidine [cytosol]. Thymidine Transport in via Sodium Symport, periplasmatic, no gene assigned.
- Tolfenamic Acid 1A [cytosol] -> Tolfenamic Acid 1A [periplasm]. beta-glucuronidase reaction product export Tolfenamic Acid 1A, periplasmatic, no gene assigned.
- Tolfenamic Acid 1A [extracellular space] <-> Tolfenamic Acid 1A [periplasm]. Tolfenamic Acid 1A diffusion extracellular to periplasm, no gene assigned.
- Tolfenamic Acid 1B [cytosol] -> Tolfenamic Acid 1B [periplasm]. beta-glucuronidase reaction product export Tolfenamic Acid 1B, periplasmatic, no gene assigned.
- Tolfenamic Acid 1B [extracellular space] <-> Tolfenamic Acid 1B [periplasm]. Tolfenamic Acid 1B diffusion extracellular to periplasm, no gene assigned.
- Tolfenamic Acid 1X [cytosol] -> Tolfenamic Acid 1X [periplasm]. beta-glucuronidase reaction product export Tolfenamic Acid 1X, periplasmatic, no gene assigned.
- Tolfenamic Acid 1X [extracellular space] <-> Tolfenamic Acid 1X [periplasm]. Tolfenamic Acid 1X diffusion extracellular to periplasm, no gene assigned.
- Tolfenamic Acid 2A [cytosol] -> Tolfenamic Acid 2A [periplasm]. beta-glucuronidase reaction product export Tolfenamic Acid 2A, periplasmatic, no gene assigned.
- Tolfenamic Acid 2A [extracellular space] <-> Tolfenamic Acid 2A [periplasm]. Tolfenamic Acid 2A diffusion extracellular to periplasm, no gene assigned.
- Tolfenamic Acid 2 [cytosol] -> Tolfenamic Acid 2 [periplasm]. beta-glucuronidase reaction product export Tolfenamic Acid 2, periplasmatic, no gene assigned.
- Tolfenamic Acid 2 [extracellular space] <-> Tolfenamic Acid 2 [periplasm]. Tolfenamic Acid 2 diffusion extracellular to periplasm, no gene assigned.
- Tolfenamic Acid 3 [cytosol] -> Tolfenamic Acid 3 [periplasm]. beta-glucuronidase reaction product export Tolfenamic Acid 3, periplasmatic, no gene assigned.
- Tolfenamic Acid 3 [extracellular space] <-> Tolfenamic Acid 3 [periplasm]. Tolfenamic Acid 3 diffusion extracellular to periplasm, no gene assigned.
- Tolfenamic Acid 4 [cytosol] -> Tolfenamic Acid 4 [periplasm]. beta-glucuronidase reaction product export Tolfenamic Acid 4, periplasmatic, no gene assigned.
- Tolfenamic Acid 4 [extracellular space] <-> Tolfenamic Acid 4 [periplasm]. Tolfenamic Acid 4 diffusion extracellular to periplasm, no gene assigned.
- N-(2-Hydroxymethyl-3-Chlorophenyl)-Anthranilic Acid [extracellular space] <-> N-(2-Hydroxymethyl-3-Chlorophenyl)-Anthranilic Acid [periplasm]. N-(2-Hydroxymethyl-3-Chlorophenyl)-Anthranilic Acid  diffusion extracellular to periplasm, no gene assigned.
- proton [periplasm] + N-(2-Hydroxymethyl-3-Chlorophenyl)-Anthranilic Acid [periplasm] -> proton [cytosol] + N-(2-Hydroxymethyl-3-Chlorophenyl)-Anthranilic Acid [cytosol]. Glucuronate transport in via proton symport N-(2-Hydroxymethyl-3-Chlorophenyl)-Anthranilic Acid, periplasmatic, no gene assigned.
- N-(2-Hydroxymethyl-3-Chloro-4-Hydroxyphenyl)-Anthranilic Acid [extracellular space] <-> N-(2-Hydroxymethyl-3-Chloro-4-Hydroxyphenyl)-Anthranilic Acid [periplasm]. N-(2-Hydroxymethyl-3-Chloro-4-Hydroxyphenyl)-Anthranilic Acid  diffusion extracellular to periplasm, no gene assigned.
- proton [periplasm] + N-(2-Hydroxymethyl-3-Chloro-4-Hydroxyphenyl)-Anthranilic Acid [periplasm] -> proton [cytosol] + N-(2-Hydroxymethyl-3-Chloro-4-Hydroxyphenyl)-Anthranilic Acid [cytosol]. Glucuronate transport in via proton symport N-(2-Hydroxymethyl-3-Chloro-4-Hydroxyphenyl)-Anthranilic Acid, periplasmatic, no gene assigned.
- N-(2-Formyl-3-Chlorophenyl) Anthranilic Acid [extracellular space] <-> N-(2-Formyl-3-Chlorophenyl) Anthranilic Acid [periplasm]. N-(2-Formyl-3-Chlorophenyl) Anthranilic Acid  diffusion extracellular to periplasm, no gene assigned.
- proton [periplasm] + N-(2-Formyl-3-Chlorophenyl) Anthranilic Acid [periplasm] -> proton [cytosol] + N-(2-Formyl-3-Chlorophenyl) Anthranilic Acid [cytosol]. Glucuronate transport in via proton symport N-(2-Formyl-3-Chlorophenyl) Anthranilic Acid, periplasmatic, no gene assigned.
- Tolfenamic Acid M4A [extracellular space] <-> Tolfenamic Acid M4A [periplasm]. Tolfenamic Acid M4A diffusion extracellular to periplasm, no gene assigned.
- proton [periplasm] + Tolfenamic Acid M4A [periplasm] -> proton [cytosol] + Tolfenamic Acid M4A [cytosol]. Glucuronate transport in via proton symport Tolfenamic Acid M4A, periplasmatic, no gene assigned.
- N-(2-Methyl-3- Chloro-4-Hydroxyphenyl)-Anthranilic Acid [extracellular space] <-> N-(2-Methyl-3- Chloro-4-Hydroxyphenyl)-Anthranilic Acid [periplasm]. N-(2-Methyl-3- Chloro-4-Hydroxyphenyl)-Anthranilic Acid  diffusion extracellular to periplasm, no gene assigned.
- proton [periplasm] + N-(2-Methyl-3- Chloro-4-Hydroxyphenyl)-Anthranilic Acid [periplasm] -> proton [cytosol] + N-(2-Methyl-3- Chloro-4-Hydroxyphenyl)-Anthranilic Acid [cytosol]. Glucuronate transport in via proton symport N-(2-Methyl-3- Chloro-4-Hydroxyphenyl)-Anthranilic Acid, periplasmatic, no gene assigned.
- Tolfenamic Acid M5A [extracellular space] <-> Tolfenamic Acid M5A [periplasm]. Tolfenamic Acid M5A diffusion extracellular to periplasm, no gene assigned.
- proton [periplasm] + Tolfenamic Acid M5A [periplasm] -> proton [cytosol] + Tolfenamic Acid M5A [cytosol]. Glucuronate transport in via proton symport Tolfenamic Acid M5A, periplasmatic, no gene assigned.
- Tolfenamic Acid M5B [extracellular space] <-> Tolfenamic Acid M5B [periplasm]. Tolfenamic Acid M5B diffusion extracellular to periplasm, no gene assigned.
- proton [periplasm] + Tolfenamic Acid M5B [periplasm] -> proton [cytosol] + Tolfenamic Acid M5B [cytosol]. Glucuronate transport in via proton symport Tolfenamic Acid M5B, periplasmatic, no gene assigned.
- N-(2-Methyl-3-Chloro-5-Hydroxyphenyl)-Anthranilic Acid [extracellular space] <-> N-(2-Methyl-3-Chloro-5-Hydroxyphenyl)-Anthranilic Acid [periplasm]. N-(2-Methyl-3-Chloro-5-Hydroxyphenyl)-Anthranilic Acid  diffusion extracellular to periplasm, no gene assigned.
- proton [periplasm] + N-(2-Methyl-3-Chloro-5-Hydroxyphenyl)-Anthranilic Acid [periplasm] -> proton [cytosol] + N-(2-Methyl-3-Chloro-5-Hydroxyphenyl)-Anthranilic Acid [cytosol]. Glucuronate transport in via proton symport N-(2-Methyl-3-Chloro-5-Hydroxyphenyl)-Anthranilic Acid, periplasmatic, no gene assigned.
- N-(2-Methyl-3-Chloro-5-Hydroxyphenyl)-Anthranilic Acid [cytosol] -> N-(2-Methyl-3-Chloro-5-Hydroxyphenyl)-Anthranilic Acid [periplasm]. beta-glucuronidase reaction product export N-(2-Methyl-3-Chloro-5-Hydroxyphenyl)-Anthranilic Acid, periplasmatic, no gene assigned.
- N-(2-Carboxy-3-Chlorophenyl)-Anthranilic Acid [extracellular space] <-> N-(2-Carboxy-3-Chlorophenyl)-Anthranilic Acid [periplasm]. N-(2-Carboxy-3-Chlorophenyl)-Anthranilic Acid  diffusion extracellular to periplasm, no gene assigned.
- proton [periplasm] + N-(2-Carboxy-3-Chlorophenyl)-Anthranilic Acid [periplasm] -> proton [cytosol] + N-(2-Carboxy-3-Chlorophenyl)-Anthranilic Acid [cytosol]. Glucuronate transport in via proton symport N-(2-Carboxy-3-Chlorophenyl)-Anthranilic Acid, periplasmatic, no gene assigned.
- N-(2-Methyl-3-Chloro-4-Metoxyphenyl)-Anthranilic Acid [extracellular space] <-> N-(2-Methyl-3-Chloro-4-Metoxyphenyl)-Anthranilic Acid [periplasm]. N-(2-Methyl-3-Chloro-4-Metoxyphenyl)-Anthranilic Acid  diffusion extracellular to periplasm, no gene assigned.
- proton [periplasm] + N-(2-Methyl-3-Chloro-4-Metoxyphenyl)-Anthranilic Acid [periplasm] -> proton [cytosol] + N-(2-Methyl-3-Chloro-4-Metoxyphenyl)-Anthranilic Acid [cytosol]. Glucuronate transport in via proton symport N-(2-Methyl-3-Chloro-4-Metoxyphenyl)-Anthranilic Acid, periplasmatic, no gene assigned.
- Tolfenamic Acid [cytosol] -> Tolfenamic Acid [periplasm]. beta-glucuronidase reaction product export Tolfenamic Acid, periplasmatic, no gene assigned.
- Tolfenamic Acid [extracellular space] <-> Tolfenamic Acid [periplasm]. Tolfenamic Acid diffusion extracellular to periplasm, no gene assigned.
- Telmisartan Glucuronide [extracellular space] <-> Telmisartan Glucuronide [periplasm]. Telmisartan Glucuronide diffusion extracellular to periplasm, no gene assigned.
- proton [periplasm] + Telmisartan Glucuronide [periplasm] -> proton [cytosol] + Telmisartan Glucuronide [cytosol]. Glucuronate transport in via proton symport Telmisartan Glucuronide, periplasmatic, no gene assigned.
- Telmisartan [cytosol] -> Telmisartan [periplasm]. beta-glucuronidase reaction product export Telmisartan, periplasmatic, no gene assigned.
- Telmisartan [extracellular space] <-> Telmisartan [periplasm]. Telmisartan diffusion extracellular to periplasm, no gene assigned.
- thiomethyl-conjugate-acetaminophen [cytosol] -> thiomethyl-conjugate-acetaminophen [periplasm]. beta-glucuronidase reaction product export thiomethyl-conjugate-acetaminophen, periplasmatic, no gene assigned.
- thiomethyl-conjugate-acetaminophen [extracellular space] <-> thiomethyl-conjugate-acetaminophen [periplasm]. thiomethyl-conjugate-acetaminophen diffusion extracellular to periplasm, no gene assigned.
- Trimethylamine N-oxide [extracellular space] <-> Trimethylamine N-oxide [periplasm]. Trimethylamine N-oxide diffusion extracellular to periplasm, no gene assigned.
- trimethylamine [extracellular space] <-> trimethylamine [periplasm]. trimethylamine diffusion extracellular to periplasm, no gene assigned.
- Tolcapone N-Acetyl Amino Glucuronide [extracellular space] <-> Tolcapone N-Acetyl Amino Glucuronide [periplasm]. Tolcapone N-Acetyl Amino Glucuronide diffusion extracellular to periplasm, no gene assigned.
- proton [periplasm] + Tolcapone N-Acetyl Amino Glucuronide [periplasm] -> proton [cytosol] + Tolcapone N-Acetyl Amino Glucuronide [cytosol]. Glucuronate transport in via proton symport Tolcapone N-Acetyl Amino Glucuronide, periplasmatic, no gene assigned.
- Tolcapone N-Acetyl Amino Metabolite [cytosol] -> Tolcapone N-Acetyl Amino Metabolite [periplasm]. beta-glucuronidase reaction product export Tolcapone N-Acetyl Amino Metabolite, periplasmatic, no gene assigned.
- Tolcapone N-Acetyl Amino Metabolite [extracellular space] <-> Tolcapone N-Acetyl Amino Metabolite [periplasm]. Tolcapone N-Acetyl Amino Metabolite diffusion extracellular to periplasm, no gene assigned.
- Tolcapone Amine Glucuronide [extracellular space] <-> Tolcapone Amine Glucuronide [periplasm]. Tolcapone Amine Glucuronide diffusion extracellular to periplasm, no gene assigned.
- proton [periplasm] + Tolcapone Amine Glucuronide [periplasm] -> proton [cytosol] + Tolcapone Amine Glucuronide [cytosol]. Glucuronate transport in via proton symport Tolcapone Amine Glucuronide, periplasmatic, no gene assigned.
- Tolcapone Amine Derivative [cytosol] -> Tolcapone Amine Derivative [periplasm]. beta-glucuronidase reaction product export Tolcapone Amine Derivative, periplasmatic, no gene assigned.
- Tolcapone Amine Derivative [extracellular space] <-> Tolcapone Amine Derivative [periplasm]. Tolcapone Amine Derivative diffusion extracellular to periplasm, no gene assigned.
- Tolcapone 3-Beta-D-Glucuronide [extracellular space] <-> Tolcapone 3-Beta-D-Glucuronide [periplasm]. Tolcapone 3-Beta-D-Glucuronide diffusion extracellular to periplasm, no gene assigned.
- proton [periplasm] + Tolcapone 3-Beta-D-Glucuronide [periplasm] -> proton [cytosol] + Tolcapone 3-Beta-D-Glucuronide [cytosol]. Glucuronate transport in via proton symport Tolcapone 3-Beta-D-Glucuronide, periplasmatic, no gene assigned.
- Tolcapone [cytosol] -> Tolcapone [periplasm]. beta-glucuronidase reaction product export Tolcapone?Ñ?è, periplasmatic, no gene assigned.
- Tolcapone [extracellular space] <-> Tolcapone [periplasm]. Tolcapone?Ñ?è diffusion extracellular to periplasm, no gene assigned.
- Tempol Hydroxylamine [cytosol] -> Tempol Hydroxylamine [periplasm]. beta-glucuronidase reaction product export Tempol Hydroxylamine, periplasmatic, no gene assigned.
- Tempol Hydroxylamine [extracellular space] <-> Tempol Hydroxylamine [periplasm]. Tempol Hydroxylamine diffusion extracellular to periplasm, no gene assigned.
- Tempol 1-O-Glucuronide And 4-O-Glucoside [extracellular space] <-> Tempol 1-O-Glucuronide And 4-O-Glucoside [periplasm]. Tempol 1-O-Glucuronide And 4-O-Glucoside diffusion extracellular to periplasm, no gene assigned.
- proton [periplasm] + Tempol 1-O-Glucuronide And 4-O-Glucoside [periplasm] -> proton [cytosol] + Tempol 1-O-Glucuronide And 4-O-Glucoside [cytosol]. Glucuronate transport in via proton symport Tempol 1-O-Glucuronide And 4-O-Glucoside, periplasmatic, no gene assigned.
- Tempol 4-O-Glucuronide [extracellular space] <-> Tempol 4-O-Glucuronide [periplasm]. Tempol 4-O-Glucuronide diffusion extracellular to periplasm, no gene assigned.
- proton [periplasm] + Tempol 4-O-Glucuronide [periplasm] -> proton [cytosol] + Tempol 4-O-Glucuronide [cytosol]. Glucuronate transport in via proton symport Tempol 4-O-Glucuronide, periplasmatic, no gene assigned.
- Tempol 4-O-Glucoside [cytosol] -> Tempol 4-O-Glucoside [periplasm]. beta-glucuronidase reaction product export Tempol 4-O-Glucoside, periplasmatic, no gene assigned.
- Tempol 4-O-Glucoside [extracellular space] <-> Tempol 4-O-Glucoside [periplasm]. Tempol 4-O-Glucoside diffusion extracellular to periplasm, no gene assigned.
- Trehalose [extracellular space] <-> Trehalose [periplasm]. Trehalose diffusion extracellular to periplasm, no gene assigned.
- Phosphoenolpyruvate [cytosol] + Trehalose [periplasm] -> Pyruvate [cytosol] + alpha,alpha-Trehalose 6-phosphate [cytosol]. trehalose transport via PEP:Pyr PTS, periplasmatic (EC 2.7.1.69), no gene assigned.
- L-tryptophan [extracellular space] <-> L-tryptophan [periplasm]. L-tryptophan diffusion extracellular to periplasm, no gene assigned.
- proton [periplasm] + L-tryptophan [periplasm] <-> proton [cytosol] + L-tryptophan [cytosol]. L-tryptophan reversible transport via proton symport, periplasmatic, no gene assigned.
- thiomethyl-sulphoxide-acetaminophen-glucuronide [extracellular space] <-> thiomethyl-sulphoxide-acetaminophen-glucuronide [periplasm]. thiomethyl-sulphoxide-acetaminophen-glucuronide diffusion extracellular to periplasm, no gene assigned.
- proton [periplasm] + thiomethyl-sulphoxide-acetaminophen-glucuronide [periplasm] -> proton [cytosol] + thiomethyl-sulphoxide-acetaminophen-glucuronide [cytosol]. Glucuronate transport in via proton symport thiomethyl-sulphoxide-acetaminophen-glucuronide, periplasmatic, no gene assigned.
- thiosulfate(2-) [extracellular space] <-> thiosulfate(2-) [periplasm]. thiosulfate(2-) diffusion extracellular to periplasm, no gene assigned.
- ATP [cytosol] + Water [cytosol] + thiosulfate(2-) [periplasm] -> ADP [cytosol] + proton [cytosol] + hydrogenphosphate [cytosol] + thiosulfate(2-) [cytosol]. thiosulfate transport via ABC system, periplasmatic (EC 3.6.3.25), no gene assigned.
- tetradecanoate (n-C14:0) [extracellular space] <-> tetradecanoate (n-C14:0) [periplasm]. tetradecanoate (n-C14:0) diffusion extracellular to periplasm, no gene assigned.
- proton [periplasm] + tetradecanoate (n-C14:0) [periplasm] -> proton [cytosol] + tetradecanoate (n-C14:0) [cytosol]. Tetradecanoate transport via proton symport, periplasmatic, no gene assigned.
- L-tyrosine [extracellular space] <-> L-tyrosine [periplasm]. L-tyrosine diffusion extracellular to periplasm, no gene assigned.
- proton [periplasm] + L-tyrosine [periplasm] <-> proton [cytosol] + L-tyrosine [cytosol]. L-tyrosine reversible transport via proton symport, periplasmatic, no gene assigned.
- uracil [extracellular space] <-> uracil [periplasm]. uracil diffusion extracellular to periplasm, no gene assigned.
- proton [periplasm] + uracil [periplasm] -> proton [cytosol] + uracil [cytosol]. uracil transport in via proton symport, periplasmatic, no gene assigned.
- Uridine [extracellular space] <-> Uridine [periplasm]. Uridine diffusion extracellular to periplasm, no gene assigned.
- proton [periplasm] + Uridine [periplasm] <-> proton [cytosol] + Uridine [cytosol]. Uridine Transport in via Proton Symport Reversible, periplasmatic, no gene assigned.
- Sodium [periplasm] + Uridine [periplasm] -> Sodium [cytosol] + Uridine [cytosol]. Uridine Transport in via Sodium Symport, periplasmatic, no gene assigned.
- L-valine [extracellular space] <-> L-valine [periplasm]. L-valine diffusion extracellular to periplasm, no gene assigned.
- ATP [cytosol] + Water [cytosol] + L-valine [periplasm] -> ADP [cytosol] + proton [cytosol] + hydrogenphosphate [cytosol] + L-valine [cytosol]. L-valine transport via ABC system, periplasmatic, no gene assigned.
- proton [periplasm] + L-valine [periplasm] <-> proton [cytosol] + L-valine [cytosol]. L-valine reversible transport via proton symport, periplasmatic, no gene assigned.
- Xanthine [extracellular space] <-> Xanthine [periplasm]. Xanthine diffusion extracellular to periplasm, no gene assigned.
- proton [periplasm] + Xanthine [periplasm] -> proton [cytosol] + Xanthine [cytosol]. xanthine transport in via proton symport, periplasmatic, no gene assigned.
- aldehydo-D-xylose [extracellular space] <-> aldehydo-D-xylose [periplasm]. aldehydo-D-xylose diffusion extracellular to periplasm, no gene assigned.
- ATP [cytosol] + Water [cytosol] + aldehydo-D-xylose [periplasm] -> ADP [cytosol] + proton [cytosol] + hydrogenphosphate [cytosol] + aldehydo-D-xylose [cytosol]. D-xylose transport via ABC system, periplasmatic, no gene assigned.
- aldehydo-D-xylose [periplasm] <-> aldehydo-D-xylose [cytosol]. D-Xylose Reversible Transport, periplasmatic, no gene assigned.
- Zinc [extracellular space] <-> Zinc [periplasm]. Zinc diffusion extracellular to periplasm, no gene assigned.
- ATP [cytosol] + Water [cytosol] + Zinc [periplasm] -> ADP [cytosol] + proton [cytosol] + hydrogenphosphate [cytosol] + Zinc [cytosol]. zinc transport via ABC system, periplasmatic (EC 3.6.3.5), no gene assigned.